Carbohydrates and related molecules in Prevotella dentalis DSM 3688
Subsystem of EMBL GEMs Prevotella dentalis DSM 3688, a genome-scale metabolic model of Prevotella dentalis DSM 3688. It holds 3 reactions and 3 genes.
The model file names no subsystems; reactions are grouped by the subsystem or pathway that their identifiers have in BiGG, VMH, KEGG or MetaCyc, so a group may be only a fragment of its pathway.

- L-Arabinose + H+ + NADPH <-> NADP+ + L Arabinitol in the cytosol. Arabinose reductase (EC 1.1.1.2, 1.1.1.21), encoded by WP_015310482.1.
- 3 H2O + Alpha L Arabinan -> 3 L-Arabinose in the extracellular space. Alpha N arabinofuranosidase, encoded by WP_005846101.1 or WP_005846542.1.
- 2-Methylcitrate <-> Methylisocitrate in the cytosol. Methyl cis aconitase, no gene assigned.

Genes: WP_015310482.1, WP_005846101.1, WP_005846542.1